One subsystem of Achromobacter xylosoxidans GCA_022488515.1 (cristalzucsd/Achromobacter_xylosoxidans), a genome-scale metabolic model of Achromobacter xylosoxidans: 32 reactions and 25 genes.
The model file names no subsystems; reactions are grouped by the subsystem or pathway that their identifiers have in BiGG, VMH, KEGG or MetaCyc, so a group may be only a fragment of its pathway.

reaction | equation | compartment | EC | gene rule | PMID
Murein D,D-endopeptidase (murein5px4p) (periplasm) | H2O + Two disacharide linked murein units, pentapeptide crosslinked tetrapeptide (A2pm->D-ala) (middle of chain) => Two linked disacharide pentapeptide and tetrapeptide murein units (uncrosslinked, middle of chain) | periplasm | - | G_MCH4574158__46__1 [MCH4574158.1] or G_MCH4575113__46__1 [MCH4575113.1] or G_MCH4576090__46__1 [MCH4576090.1] or G_MCH4574578__46__1 [MCH4574578.1] | -
Murein D,D-endopeptidase (murein4px4px4p) (periplasm) | H2O + Three disacharide linked murein units (tetrapeptide crosslinked tetrapeptide (A2pm->D-ala) & tetrapeptide corsslinked tetrapeptide (A2pm->D-ala)) (middle of chain) => Three disacharide linked murein units (tetrapeptide crosslinked tetrapeptide (A2pm->D-ala), one uncrosslinked tetrapaptide) (middle of chain) | periplasm | - | G_MCH4574158__46__1 [MCH4574158.1] or G_MCH4575113__46__1 [MCH4575113.1] or G_MCH4576090__46__1 [MCH4576090.1] or G_MCH4574578__46__1 [MCH4574578.1] | -
Murein lytic transglycosylase (murein4px4p4p) (periplasm) | Three disacharide linked murein units (tetrapeptide crosslinked tetrapeptide (A2pm->D-ala), one uncrosslinked tetrapaptide) (middle of chain) => N-Acetyl-D-glucosamine(anhydrous)N-Acetylmuramyl-tetrapeptide + Two disacharide linked murein units, tetrapeptide corsslinked tetrapeptide (A2pm->D-ala) (middle of chain) | periplasm | - | G_MCH4571347__46__1 [MCH4571347.1] or G_MCH4575918__46__1 [MCH4575918.1] or G_MCH4575404__46__1 [MCH4575404.1] or G_MCH4577283__46__1 [MCH4577283.1] | -
N-Acetyl-D-glucosamine(anhydrous)N-Acetylmuramyl-tetrapeptide amidase (periplasm) | H2O + N-Acetyl-D-glucosamine(anhydrous)N-Acetylmuramyl-tetrapeptide => L-alanine-D-glutamate-meso-2,6-diaminoheptanedioate-D-alanine + N-Acetyl-D-glucosamine(anhydrous)N-Acetylmuramic acid | periplasm | - | G_MCH4575529__46__1 [MCH4575529.1] or G_MCH4575801__46__1 [MCH4575801.1] or G_MCH4576829__46__1 [MCH4576829.1] | -
Tetrapeptide L,D-carboxypeptidase (periplasm) | H2O + L-alanine-D-glutamate-meso-2,6-diaminoheptanedioate-D-alanine => L-alanine-D-glutamate-meso-2,6-diaminoheptanedioate + D-Alanine | periplasm | - | G_MCH4576090__46__1 [MCH4576090.1] | -
Tripeptide (LalaDgluMdap) transport via ABC system (periplasm) | L-alanine-D-glutamate-meso-2,6-diaminoheptanedioate [periplasm] + ATP [cytoplasm] + H2O [cytoplasm] => H+ [cytoplasm] + ADP [cytoplasm] + Phosphate [cytoplasm] + L-alanine-D-glutamate-meso-2,6-diaminoheptanedioate [cytoplasm] | several | - | (G_MCH4573477__46__1 [MCH4573477.1] and G_MCH4573476__46__1 [MCH4573476.1]) or G_MCH4573964__46__1 [MCH4573964.1] or (G_MCH4573475__46__1 [MCH4573475.1] and G_MCH4574384__46__1 [MCH4574384.1] and G_MCH4575182__46__1 [MCH4575182.1]) | -
UDP-N-acetylmuramate:L-alanyl-gamma-D-glutamyl-meso-diaminopimelate ligase | UDP-N-acetylmuramate + ATP + L-alanine-D-glutamate-meso-2,6-diaminoheptanedioate => H+ + ADP + Phosphate + UDP-N-acetylmuramoyl-L-alanyl-D-gamma-glutamyl-meso-2,6-diaminopimelate | cytoplasm | - | G_MCH4575474__46__1 [MCH4575474.1] | -
L-alanyl-gamma-D-glutamyl-meso-diaminopimelate hydrolase | H2O + L-alanine-D-glutamate-meso-2,6-diaminoheptanedioate => Meso-2,6-Diaminoheptanedioate + L-alanine-D-glutamate | cytoplasm | - | G_MCH4576464__46__1 [MCH4576464.1] | -
GlcNAc-anhMurNAc transport in via proton symport (periplasm) | H+ [periplasm] + N-Acetyl-D-glucosamine(anhydrous)N-Acetylmuramic acid [periplasm] => H+ [cytoplasm] + N-Acetyl-D-glucosamine(anhydrous)N-Acetylmuramic acid [cytoplasm] | several | - | G_MCH4575040__46__1 [MCH4575040.1] | -
N-Acetyl-D-glucosamine(anhydrous)N-Acetylmuramyl beta -1,4-N-acetylglucosaminidase | N-Acetyl-D-glucosamine(anhydrous)N-Acetylmuramic acid + H2O => N-Acetyl-D-glucosamine + 1,6-anhydrous-N-Acetylmuramate | cytoplasm | - | G_MCH4572174__46__1 [MCH4572174.1] | -
1,6-anhydrous-N-Acetylmuramate kinase | ATP + H2O + 1,6-anhydrous-N-Acetylmuramate => H+ + N-acetylmuramate 6-phosphate + ADP | cytoplasm | - | G_MCH4571417__46__1 [MCH4571417.1] | -
N-Acetyl-D-glucosamine(anhydrous)N-Acetylmuramyl-tetrapeptide L,D-carboxypeptidase (periplasmic) | H2O + N-Acetyl-D-glucosamine(anhydrous)N-Acetylmuramyl-tetrapeptide => N-Acetyl-D-glucosamine(anhydrous)N-Acetylmuramyl-tripeptide + D-Alanine | periplasm | - | G_MCH4576090__46__1 [MCH4576090.1] | -
N-Acetyl-D-glucosamine(anhydrous)N-Acetylmuramyl-tripeptide amidase (periplasm) | H2O + N-Acetyl-D-glucosamine(anhydrous)N-Acetylmuramyl-tripeptide => L-alanine-D-glutamate-meso-2,6-diaminoheptanedioate + N-Acetyl-D-glucosamine(anhydrous)N-Acetylmuramic acid | periplasm | - | G_MCH4575529__46__1 [MCH4575529.1] or G_MCH4575801__46__1 [MCH4575801.1] or G_MCH4576829__46__1 [MCH4576829.1] | -
GlcNAc-anhMurNAc tripeptide transport in via proton symport (periplasm) | H+ [periplasm] + N-Acetyl-D-glucosamine(anhydrous)N-Acetylmuramyl-tripeptide [periplasm] => H+ [cytoplasm] + N-Acetyl-D-glucosamine(anhydrous)N-Acetylmuramyl-tripeptide [cytoplasm] | several | - | G_MCH4575040__46__1 [MCH4575040.1] | -
N-Acetyl-D-glucosamine(anhydrous)N-Acetylmuramyl-tripeptide beta -1,4-N-acetylglucosaminidase | N-Acetyl-D-glucosamine(anhydrous)N-Acetylmuramyl-tripeptide + H2O => 1,6-anhydrous-N-Acetylmuramyl-tripeptide + N-Acetyl-D-glucosamine | cytoplasm | - | G_MCH4572174__46__1 [MCH4572174.1] | -
Anhydrous-N-Acetylmuramyl-tripeptide amidase | 1,6-anhydrous-N-Acetylmuramyl-tripeptide + H2O => 1,6-anhydrous-N-Acetylmuramate + L-alanine-D-glutamate-meso-2,6-diaminoheptanedioate | cytoplasm | - | G_MCH4576994__46__1 [MCH4576994.1] | -
N-Acetyl-D-glucosamine(anhydrous)N-Acetylmuramyl-tripeptide amidase | N-Acetyl-D-glucosamine(anhydrous)N-Acetylmuramyl-tripeptide + H2O => N-Acetyl-D-glucosamine(anhydrous)N-Acetylmuramic acid + L-alanine-D-glutamate-meso-2,6-diaminoheptanedioate | cytoplasm | - | G_MCH4576994__46__1 [MCH4576994.1] | -
GlcNAc-anhMurNAc tetrapeptide transport in via proton symport (periplasm) | H+ [periplasm] + N-Acetyl-D-glucosamine(anhydrous)N-Acetylmuramyl-tetrapeptide [periplasm] => H+ [cytoplasm] + N-Acetyl-D-glucosamine(anhydrous)N-Acetylmuramyl-tetrapeptide [cytoplasm] | several | - | G_MCH4575040__46__1 [MCH4575040.1] | -
N-Acetyl-D-glucosamine(anhydrous)N-Acetylmuramyl-tetrapeptide L,D-carboxypeptidase | N-Acetyl-D-glucosamine(anhydrous)N-Acetylmuramyl-tetrapeptide + H2O => N-Acetyl-D-glucosamine(anhydrous)N-Acetylmuramyl-tripeptide + D-Alanine | cytoplasm | - | G_MCH4572443__46__1 [MCH4572443.1] | -
N-Acetyl-D-glucosamine(anhydrous)N-Acetylmuramyl-tetrapeptide beta -1,4-N-acetylglucosaminidase | N-Acetyl-D-glucosamine(anhydrous)N-Acetylmuramyl-tetrapeptide + H2O => N-Acetyl-D-glucosamine + 1,6-anhydrous-N-Acetylmuramyl-tetrapeptide | cytoplasm | - | G_MCH4572174__46__1 [MCH4572174.1] | -
Anhydrous-N-Acetylmuramyl-tetrapeptide L,D-carboxypeptidase | 1,6-anhydrous-N-Acetylmuramyl-tetrapeptide + H2O => 1,6-anhydrous-N-Acetylmuramyl-tripeptide + D-Alanine | cytoplasm | - | G_MCH4572443__46__1 [MCH4572443.1] | -
Anhydrous-N-Acetylmuramyl-tetrapeptide amidase | 1,6-anhydrous-N-Acetylmuramyl-tetrapeptide + H2O => L-alanine-D-glutamate-meso-2,6-diaminoheptanedioate-D-alanine + 1,6-anhydrous-N-Acetylmuramate | cytoplasm | - | G_MCH4576994__46__1 [MCH4576994.1] | -
Tetrapeptide L,D-carboxypeptidase | L-alanine-D-glutamate-meso-2,6-diaminoheptanedioate-D-alanine + H2O => D-Alanine + L-alanine-D-glutamate-meso-2,6-diaminoheptanedioate | cytoplasm | - | G_MCH4572443__46__1 [MCH4572443.1] | -
UDP-N-acetylmuramate:L-alanyl-gamma-D-glutamyl-meso-diaminopimelate-D-alanine ligase | UDP-N-acetylmuramate + ATP + L-alanine-D-glutamate-meso-2,6-diaminoheptanedioate-D-alanine => H+ + ADP + Phosphate + UDP-N-acetylmuramoyl-L-alanyl-D-gamma-glutamyl-meso-2,6-diaminopimelate-D-alanine | cytoplasm | - | G_MCH4575474__46__1 [MCH4575474.1] | -
UDP-N-acetylmuramoyl-L-alanyl-D-gamma-glutamyl-meso-2,6-diaminopimelate-D-alanine L,D-carboxypeptidase | UDP-N-acetylmuramoyl-L-alanyl-D-gamma-glutamyl-meso-2,6-diaminopimelate-D-alanine + H2O => UDP-N-acetylmuramoyl-L-alanyl-D-gamma-glutamyl-meso-2,6-diaminopimelate + D-Alanine | cytoplasm | - | G_MCH4572443__46__1 [MCH4572443.1] | -
N-Acetyl-D-glucosamine(anhydrous)N-Acetylmuramyl-tetrapeptide amidase | N-Acetyl-D-glucosamine(anhydrous)N-Acetylmuramyl-tetrapeptide + H2O => L-alanine-D-glutamate-meso-2,6-diaminoheptanedioate-D-alanine + N-Acetyl-D-glucosamine(anhydrous)N-Acetylmuramic acid | cytoplasm | - | G_MCH4576994__46__1 [MCH4576994.1] | -
Murein D,D-endopeptidase (murein4px4p) (periplasm) | H2O + Two disacharide linked murein units, tetrapeptide corsslinked tetrapeptide (A2pm->D-ala) (middle of chain) => Two linked disacharide tetrapeptide murein units (uncrosslinked, middle of chain) | periplasm | - | G_MCH4576090__46__1 [MCH4576090.1] or G_MCH4574158__46__1 [MCH4574158.1] or G_MCH4575113__46__1 [MCH4575113.1] or G_MCH4571416__46__1 [MCH4571416.1] | -
Murein lytic transglycosylase (murein4p4p) (periplasm) | Two linked disacharide tetrapeptide murein units (uncrosslinked, middle of chain) => 2 N-Acetyl-D-glucosamine(anhydrous)N-Acetylmuramyl-tetrapeptide | periplasm | - | G_MCH4571347__46__1 [MCH4571347.1] or G_MCH4575918__46__1 [MCH4575918.1] or G_MCH4575404__46__1 [MCH4575404.1] or G_MCH4577283__46__1 [MCH4577283.1] | -
Murein D,D-endopeptidase (murein3px4p) (periplasm) | Two disacharide linked murein units, tripeptide crosslinked tetrapeptide (A2pm->D-ala) (middle of chain) + H2O => Two linked disacharide tetrapeptide and tripeptide murein units (uncrosslinked, middle of chain) | periplasm | - | G_MCH4576090__46__1 [MCH4576090.1] or G_MCH4574158__46__1 [MCH4574158.1] or G_MCH4575113__46__1 [MCH4575113.1] or G_MCH4571416__46__1 [MCH4571416.1] | -
Murein lytic transglycosylase (murein4p3p) (periplasm) | Two linked disacharide tetrapeptide and tripeptide murein units (uncrosslinked, middle of chain) => N-Acetyl-D-glucosamine(anhydrous)N-Acetylmuramyl-tetrapeptide + N-Acetyl-D-glucosamine(anhydrous)N-Acetylmuramyl-tripeptide | periplasm | - | G_MCH4571347__46__1 [MCH4571347.1] or G_MCH4575918__46__1 [MCH4575918.1] or G_MCH4575404__46__1 [MCH4575404.1] or G_MCH4577283__46__1 [MCH4577283.1] | -
Murein L,D-endopeptidase (murein3px3p) (periplasm) | H2O + Two disacharide linked murein units, tripeptide crosslinked tripeptide (A2pm->A2pm) (middle of chain) => Two linked disacharide tripeptide murein units (uncrosslinked, middle of chain) | periplasm | - | G_MCH4574158__46__1 [MCH4574158.1] or G_MCH4576090__46__1 [MCH4576090.1] | -
Murein lytic transglycosylase (murein3p3p) (periplasm) | Two linked disacharide tripeptide murein units (uncrosslinked, middle of chain) => 2 N-Acetyl-D-glucosamine(anhydrous)N-Acetylmuramyl-tripeptide | periplasm | - | G_MCH4571347__46__1 [MCH4571347.1] or G_MCH4575918__46__1 [MCH4575918.1] or G_MCH4575404__46__1 [MCH4575404.1] or G_MCH4577283__46__1 [MCH4577283.1] | -

Subsystem: Murein Recycling